One subsystem of bin28.fa_assembly.RAST.mdl (vicru93/Community-scale-metabolic-modelling-in-AD), a genome-scale metabolic model of an organism or community that the file does not name: 4 reactions and 9 genes.
The model file names no subsystems; reactions are grouped by the subsystem or pathway that their identifiers have in BiGG, VMH, KEGG or MetaCyc, so a group may be only a fragment of its pathway.

- ATP + D-Ribulose → ADP + H+ + D-Ribulose5-phosphate in the cytosol. ATP:D-ribulose 5-phosphotransferase (EC 2.7.1.16, 2.7.1.47), encoded by bin28.fa_assembly.RAST.CDS.1137 and bin28.fa_assembly.RAST.CDS.1137_mRNA.
- Xylose ⇌ D-Lyxulose in the cytosol. D-xylose aldose-ketose-isomerase (EC 5.3.1.5), encoded by bin28.fa_assembly.RAST.CDS.1371.
- ATP + D-Lyxulose → ADP + H+ + D-Xylulose5-phosphate in the cytosol. ATP:D-xylulose 5-phosphotransferase (EC 2.7.1.17), encoded by bin28.fa_assembly.RAST.CDS.820_mRNA and bin28.fa_assembly.RAST.CDS.795 and bin28.fa_assembly.RAST.CDS.1227_mRNA and bin28.fa_assembly.RAST.CDS.1227 and bin28.fa_assembly.RAST.CDS.795_mRNA and bin28.fa_assembly.RAST.CDS.820.
- ATP + L-Ribulose → ADP + H+ + L-ribulose-5-phosphate in the cytosol. ATP:L-ribulose 5-phosphotransferase (EC 2.7.1.16), encoded by bin28.fa_assembly.RAST.CDS.1137 and bin28.fa_assembly.RAST.CDS.1137_mRNA.

Subsystem: Pentose and glucuronate interconversions